Pathway: Metabolic pathways - Delftia acidovorans (part 6 of 9)
KEGG pathway dac01100
Organism: Delftia acidovorans (Prokaryotes > Bacteria > Betaproteobacteria > Delftia)
Projected from a reference pathway through KEGG orthologs, so not all of it need apply to this organism.

Further reactions:
- Prephytoene diphosphate <=> 15-cis-Phytoene. Prephytoene diphosphate <=> Diphosphate + 15-cis-Phytoene (R04218, EC 2.5.1.32). Catalysed by 15-cis-phytoene synthase: Daci_2572.
- 5-Methylphenazine-1-carboxylate <=> Pyocyanine. 5-Methylphenazine-1-carboxylate + NADH + Oxygen <=> Pyocyanine + NAD+ + CO2 + H2O (R11346, EC 1.14.13.218). Catalysed by 5-methylphenazine-1-carboxylate 1-monooxygenase: Daci_3698, Daci_4386.
- 5-Aminopentanoate <=> 5-Oxopentanoate. 5-Aminopentanoate + 2-Oxoglutarate <=> 5-Oxopentanoate + L-Glutamate (R02274, EC 2.6.1.48). Catalysed by 4-aminobutyrate aminotransferase / (S)-3-amino-2-methylpropionate transaminase / 5-aminovalerate transaminase: Daci_0137.
- 5-Oxopentanoate <=> Glutarate. 5-Oxopentanoate + NAD+ + H2O <=> Glutarate + NADH + H+ (R02401, EC 1.2.1.20). Catalysed by succinate-semialdehyde dehydrogenase / glutarate-semialdehyde dehydrogenase: Daci_0100, Daci_2346, Daci_5050, Daci_5717.
- Glutarate <=> Glutaryl-CoA. Glutarate + Succinyl-CoA <=> Glutaryl-CoA + Succinate (R13035, EC 2.8.3.-). Catalysed by glutaryl-CoA transferase: Daci_0173, Daci_2206.
- Glutaryl-CoA <=> Crotonoyl-CoA. Glutaryl-CoA + Electron-transferring flavoprotein <=> Crotonoyl-CoA + Reduced electron-transferring flavoprotein + CO2 (R02488, EC 1.3.8.6). Catalysed by glutaryl-CoA dehydrogenase: Daci_2207.
- 1,4-Dihydroxy-2-naphthoyl-CoA <=> 1,4-Dihydroxy-2-naphthoate. 1,4-Dihydroxy-2-naphthoyl-CoA + H2O <=> 1,4-Dihydroxy-2-naphthoate + CoA (R07262, EC 3.1.2.28). Catalysed by 1,4-dihydroxy-2-naphthoyl-CoA hydrolase: Daci_0084.
- L-Lysine <=> D-Lysine (R00460, EC 5.1.1.10). Catalysed by amino-acid racemase: Daci_4503.
- Delta1-Piperideine-2-carboxylate <=> L-Pipecolate. L-Pipecolate + NADP+ <=> Delta1-Piperideine-2-carboxylate + NADPH + H+ (R02203, EC 1.5.1.1). Catalysed by 1-piperideine-2-carboxylate/1-pyrroline-2-carboxylate reductase [NAD(P)H]: Daci_2152.
- L-2-Aminoadipate <=> 2-Oxoadipate. L-2-Aminoadipate + 2-Oxoglutarate <=> 2-Oxoadipate + L-Glutamate (R01939, EC 2.6.1.39). Catalysed by 2-aminoadipate transaminase: Daci_0593, Daci_2829, Daci_5662.
- 2-Oxoadipate <=> (R)-2-Hydroxyglutarate. 2-Oxoadipate + Oxygen <=> (R)-2-Hydroxyglutarate + CO2 (R13011, EC 1.13.11.93). Catalysed by 2-oxoadipate dioxygenase/decarboxylase: Daci_5663.
- (R)-2-Hydroxyglutarate <=> 2-Oxoglutarate (R13036, EC 1.1.-.-). Catalysed by (R)-2-hydroxyglutarate dehydrogenase: Daci_4607.
- D-Glycerate <=> 2-Phospho-D-glycerate. D-Glycerate + ATP <=> 2-Phospho-D-glycerate + ADP (R08572, EC 2.7.1.165). Catalysed by glycerate 2-kinase: Daci_2115.
- Uridine <=> alpha-D-Ribose 1-phosphate. Uridine + Orthophosphate <=> Uracil + alpha-D-Ribose 1-phosphate (R01876, EC 2.4.2.2). Catalysed by purine/pyrimidine-nucleoside phosphorylase: Daci_4775.
- Demethylmenaquinol <=> Menaquinol. Demethylmenaquinol + S-Adenosyl-L-methionine <=> Menaquinol + S-Adenosyl-L-homocysteine (R09736, EC 2.1.1.163). Catalysed by demethylmenaquinone methyltransferase / 2-methoxy-6-polyprenyl-1,4-benzoquinol methylase: Daci_5461.
- trans-Cinnamate <=> cis-3-(3-Carboxyethenyl)-3,5-cyclohexadiene-1,2-diol. trans-Cinnamate + Oxygen + NADH + H+ <=> cis-3-(3-Carboxyethenyl)-3,5-cyclohexadiene-1,2-diol + NAD+ (R06783, EC 1.14.12.19). Catalysed by 3-phenylpropionate/trans-cinnamate dioxygenase ferredoxin reductase component: Daci_2353.
- trans-3-Hydroxycinnamate <=> trans-2,3-Dihydroxycinnamate. trans-3-Hydroxycinnamate + Oxygen + NADH + H+ <=> trans-2,3-Dihydroxycinnamate + H2O + NAD+ (R06787, EC 1.14.13.127). Catalysed by 3-(3-hydroxy-phenyl)propionate hydroxylase: Daci_0579, Daci_4008.
- p-Tolualdehyde <=> Toluate. p-Tolualdehyde + NADP+ + H2O <=> Toluate + NADPH + H+ (R05289, EC 1.2.1.28). Catalysed by benzaldehyde dehydrogenase (NAD): Daci_5094.
- 2-Methylbenzaldehyde <=> o-Toluate. 2-Methylbenzaldehyde + NADP+ + H2O <=> o-Toluate + NADPH + H+ (R05663, EC 1.2.1.28). Catalysed by benzaldehyde dehydrogenase (NAD): Daci_5094.
- 3-Methylbenzaldehyde <=> m-Methylbenzoate. 3-Methylbenzaldehyde + NADP+ + H2O <=> m-Methylbenzoate + NADPH + H+ (R05664, EC 1.2.1.28). Catalysed by benzaldehyde dehydrogenase (NAD): Daci_5094.
- 3,4-Dihydroxy-L-phenylalanine <=> 4,5-seco-Dopa. 3,4-Dihydroxy-L-phenylalanine + Oxygen <=> 4,5-seco-Dopa (R08836, EC 1.13.11.-). Catalysed by 4,5-DOPA dioxygenase extradiol: Daci_2494.
- Coproporphyrin III <=> Fe-coproporphyrin III. Fe-coproporphyrin III + 2 H+ <=> Coproporphyrin III + Fe2+ (R11329, EC 4.99.1.9). Catalysed by protoporphyrin/coproporphyrin ferrochelatase: Daci_2562.
- D-Mannose 6-phosphate <=> D-Mannose 1-phosphate (R01818, EC 5.4.2.8). Catalysed by phosphomannomutase: Daci_3964.
- Oxaloacetate <=> L-Aspartate. L-Aspartate + 2-Oxoglutarate <=> Oxaloacetate + L-Glutamate (R00355, EC 2.6.1.1). Catalysed by aspartate aminotransferase: Daci_5769.
- Pyruvate <=> L-Alanine. L-Alanine + 2-Oxoglutarate <=> Pyruvate + L-Glutamate (R00258, EC 2.6.1.2). Catalysed by alanine-synthesizing transaminase: Daci_5220.
- N-Acetyl-L-citrulline <=> L-Citrulline. N-Acetyl-L-citrulline + H2O <=> Acetate + L-Citrulline (R09107, EC 3.5.1.16). Catalysed by acetylornithine deacetylase: Daci_0239.
- Anthraniloyl-CoA <=> 2-Methylquinolin-4-ol. Anthraniloyl-CoA + 2 Malonyl-CoA <=> 2-Methylquinolin-4-ol + 3 CO2 + 3 CoA (R12049, EC 2.3.1.-). Catalysed by acyl carrier protein: Daci_5269.
- Indoleglycerol phosphate <=> Indole. Indoleglycerol phosphate <=> Indole + D-Glyceraldehyde 3-phosphate (R02340, EC 4.2.1.20). Catalysed by tryptophan synthase alpha chain: Daci_5244; tryptophan synthase beta chain: Daci_3688, Daci_5243.
- L-2-Amino-6-oxoheptanedioate <=> meso-2,6-Diaminoheptanedioate. meso-2,6-Diaminoheptanedioate + NADP+ + H2O <=> L-2-Amino-6-oxoheptanedioate + Ammonia + NADPH + H+ (R02755, EC 1.4.1.16). Catalysed by diaminopimelate dehydrogenase: Daci_2479.
- Acetate <=> Acetyl-CoA. ATP + Acetate + CoA <=> AMP + Diphosphate + Acetyl-CoA (R00235, EC 6.2.1.1). Catalysed by acetyl-CoA synthetase: Daci_1761, Daci_2747.
- D-Glucose 1-phosphate <=> UDP-glucose. UTP + D-Glucose 1-phosphate <=> Diphosphate + UDP-glucose (R00289, EC 2.7.7.9). Catalysed by UTP--glucose-1-phosphate uridylyltransferase: Daci_2215.
- L-Gulonate <=> L-Gulono-1,4-lactone. L-Gulono-1,4-lactone + H2O <=> L-Gulonate (R02933, EC 3.1.1.17). Catalysed by gluconolactonase: Daci_0257, Daci_2283, Daci_4272.
- 5,10-Methylenetetrahydrofolate <=> 5-Methyltetrahydrofolate. 5-Methyltetrahydrofolate + NAD+ <=> 5,10-Methylenetetrahydrofolate + NADH + H+ (R07168, EC 1.5.1.54). Catalysed by methylenetetrahydrofolate reductase (NADH): Daci_2669, Daci_5917.
- L-4-Hydroxyphenylglycine + L-Arginine + L-Serine <=> Nocardicin G. 5 ATP + 3 L-4-Hydroxyphenylglycine + L-Arginine + L-Serine + H2O <=> 5 AMP + 5 Diphosphate + Nocardicin G + L-4-Hydroxyphenylglycyl-L-arginine (R10880). Catalysed by MbtH protein: Daci_4760.
- Thiamin monophosphate <=> Thiamine. Thiamin monophosphate + H2O <=> Thiamine + Orthophosphate (R02135, EC 3.1.3.1, 3.1.3.100). Catalysed by alkaline phosphatase: Daci_5567, Daci_5568; ribosome biogenesis GTPase / thiamine phosphate phosphatase: Daci_5339.
- 2-trans,6-trans-Farnesal <=> Farnesoic acid. 2-trans,6-trans-Farnesal + NAD+ + H2O <=> Farnesoic acid + NADH + H+ (R08146, EC 1.2.1.3). Catalysed by aldehyde dehydrogenase (NAD+): Daci_0333, Daci_4882.
- L-Threonine <=> 2-Oxobutanoate. L-Threonine <=> 2-Oxobutanoate + Ammonia (R00996, EC 4.3.1.19). Catalysed by threonine dehydratase: Daci_0116, Daci_5685; L-serine/L-threonine ammonia-lyase: Daci_3585.
- S-Adenosyl-L-homocysteine <=> S-Ribosyl-L-homocysteine. S-Adenosyl-L-homocysteine + H2O <=> S-Ribosyl-L-homocysteine + Adenine (R00194, EC 3.2.2.9). Catalysed by adenosylhomocysteine nucleosidase: Daci_0953.
- 7,8-Dihydroneopterin 3'-triphosphate <=> 6-Pyruvoyltetrahydropterin. 7,8-Dihydroneopterin 3'-triphosphate <=> 6-Pyruvoyltetrahydropterin + Triphosphate (R04286, EC 4.2.3.12). Catalysed by 6-pyruvoyltetrahydropterin/6-carboxytetrahydropterin synthase: Daci_1836.
- Ammonia <=> L-Glutamine. ATP + L-Glutamate + Ammonia <=> ADP + Orthophosphate + L-Glutamine (R00253, EC 6.3.1.2). Catalysed by glutamine synthetase: Daci_5002.
- Very-long-chain acyl-CoA <=> Very-long-chain alpha-carboxyacyl-CoA. ATP + Very-long-chain acyl-CoA + HCO3- <=> ADP + Orthophosphate + Very-long-chain alpha-carboxyacyl-CoA (R13256, EC 6.4.1.-). Catalysed by acetyl-CoA/propionyl-CoA/long-chain acyl-CoA carboxylase, biotin carboxylase, biotin carboxyl carrier protein: Daci_5726.
- (2R)-3-Sulfolactate <=> 3-Sulfopyruvate. (2R)-3-Sulfolactate + NAD+ <=> 3-Sulfopyruvate + NADH + H+ (R07136, EC 1.1.1.37). Catalysed by malate dehydrogenase: Daci_2429.
- L-Arginine <=> L-Ornithine + Urea. L-Arginine + H2O <=> L-Ornithine + Urea (R00551, EC 3.5.3.1). Catalysed by arginase: Daci_0681.
- Sedoheptulose 7-phosphate <=> D-glycero-beta-D-manno-Heptose 7-phosphate (R05645, EC 5.3.1.28). Catalysed by D-sedoheptulose 7-phosphate isomerase: Daci_1063.
- D-glycero-beta-D-manno-Heptose 1,7-bisphosphate <=> D-glycero-beta-D-manno-Heptose 1-phosphate. D-glycero-beta-D-manno-Heptose 1,7-bisphosphate + H2O <=> D-glycero-beta-D-manno-Heptose 1-phosphate + Orthophosphate (R05647, EC 3.1.3.82). Catalysed by D-glycero-D-manno-heptose 1,7-bisphosphate phosphatase: Daci_1290.
- Propanoyl-CoA <=> Propenoyl-CoA. Electron-transferring flavoprotein + Propanoyl-CoA <=> Reduced electron-transferring flavoprotein + Propenoyl-CoA (R04432, EC 1.3.8.1). Catalysed by butyryl-CoA dehydrogenase: Daci_5985.
- 3-Oxopropanoate <=> Acetyl-CoA. 3-Oxopropanoate + CoA + NAD+ <=> Acetyl-CoA + CO2 + NADH + H+ (R00705, EC 1.2.1.18, 1.2.1.27). Catalysed by malonate-semialdehyde dehydrogenase (acetylating) / methylmalonate-semialdehyde dehydrogenase: Daci_0980, Daci_3695.
- 3-Oxopropanoate <=> Acetyl-CoA. 3-Oxopropanoate + CoA + NADP+ <=> Acetyl-CoA + CO2 + NADPH + H+ (R00706, EC 1.2.1.18). Catalysed by malonate-semialdehyde dehydrogenase (acetylating) / methylmalonate-semialdehyde dehydrogenase: Daci_0980, Daci_3695.
- Acetoacetate <=> (R)-3-Hydroxybutanoate. (R)-3-Hydroxybutanoate + NAD+ <=> Acetoacetate + NADH + H+ (R01361, EC 1.1.1.30). Catalysed by 3-hydroxybutyrate dehydrogenase: Daci_1543, Daci_2037, Daci_2854.
- 1-Dephospho-KDO2-lipid A <=> 1-PEtN-KDO2-lipid A. Phosphatidylethanolamine + 1-Dephospho-KDO2-lipid A <=> Diacylglycerol + 1-PEtN-KDO2-lipid A (R12202, EC 2.7.8.43). Catalysed by lipid A ethanolaminephosphotransferase: Daci_1142, Daci_1718, Daci_2705.
- L-Serine <=> Pyruvate. L-Serine <=> Pyruvate + Ammonia (R00220, EC 4.3.1.17, 4.3.1.19). Catalysed by threonine dehydratase: Daci_0116, Daci_5685; L-serine/L-threonine ammonia-lyase: Daci_3585.
- 3-Aminopropanal <=> beta-Alanine. 3-Aminopropanal + NAD+ + H2O <=> beta-Alanine + NADH + H+ (R00904, EC 1.2.1.3). Catalysed by aldehyde dehydrogenase (NAD+): Daci_0333, Daci_4882.
- 8-Amino-7-(carboxyamino)nonanoate <=> Dethiobiotin. 8-Amino-7-(carboxyamino)nonanoate + ATP <=> Dethiobiotin + ADP + Orthophosphate (R12934, EC 6.3.3.3). Catalysed by dethiobiotin synthetase: Daci_1833.
- CDP-4-dehydro-6-deoxy-D-glucose <=> CDP-4-dehydro-3,6-dideoxy-D-glucose. CDP-4-dehydro-3,6-dideoxy-D-glucose + NAD+ + H2O <=> CDP-4-dehydro-6-deoxy-D-glucose + NADH + H+ (R03391, EC 1.17.1.1). Catalysed by CDP-4-dehydro-6-deoxyglucose reductase, E3: Daci_2192.
- CDP-4-dehydro-6-deoxy-D-glucose <=> CDP-4-dehydro-3,6-dideoxy-D-glucose. CDP-4-dehydro-3,6-dideoxy-D-glucose + NADP+ + H2O <=> CDP-4-dehydro-6-deoxy-D-glucose + NADPH + H+ (R03392, EC 1.17.1.1). Catalysed by CDP-4-dehydro-6-deoxyglucose reductase, E3: Daci_2192.
- L-Histidine <=> Hercynine. L-Histidine + 3 S-Adenosyl-L-methionine + H+ <=> Hercynine + 3 S-Adenosyl-L-homocysteine (R01169, EC 2.1.1.44). Catalysed by L-histidine Nalpha-methyltransferase: Daci_4835.
- 1D-myo-Inositol 3-phosphate <=> myo-Inositol. 1D-myo-Inositol 3-phosphate + H2O <=> myo-Inositol + Orthophosphate (R01187, EC 3.1.3.25). Catalysed by myo-inositol-1(or 4)-monophosphatase: Daci_2309.
- N4-Acetylaminobutanal <=> 4-Acetamidobutanoate. N4-Acetylaminobutanal + NAD+ + H2O <=> 4-Acetamidobutanoate + NADH + H+ (R05050, EC 1.2.1.3). Catalysed by aldehyde dehydrogenase (NAD+): Daci_0333, Daci_4882.
- L-Tyrosine <=> 3,4-Dihydroxy-L-phenylalanine. L-Tyrosine + Oxygen <=> 3,4-Dihydroxy-L-phenylalanine + H2O (R00731, EC 1.14.18.1). Catalysed by tyrosinase: Daci_1610.
- (S)-Malate <=> Pyruvate + CO2. (S)-Malate + NADP+ <=> Pyruvate + CO2 + NADPH + H+ (R00216, EC 1.1.1.40). Catalysed by malate dehydrogenase (oxaloacetate-decarboxylating)(NADP+): Daci_2106, Daci_6030.
- UDP-alpha-D-galactose <=> UDP-glucose. UDP-glucose <=> UDP-alpha-D-galactose (R00291, EC 5.1.3.2). Catalysed by UDP-glucose 4-epimerase: Daci_5547.
- 1-Acyl-sn-glycerol 3-phosphate <=> Phosphatidate. Phosphatidate + CoA <=> 1-Acyl-sn-glycerol 3-phosphate + Acyl-CoA (R02241, EC 2.3.1.51). Catalysed by 1-acyl-sn-glycerol-3-phosphate acyltransferase: Daci_1291, Daci_1583.
- 2,5-Dioxopentanoate <=> 2-Oxoglutarate. 2,5-Dioxopentanoate + NADP+ + H2O <=> 2-Oxoglutarate + NADPH + H+ (R00264, EC 1.2.1.3). Catalysed by aldehyde dehydrogenase (NAD+): Daci_0333, Daci_4882.
- (S)-1-Pyrroline-5-carboxylate <=> L-Proline. L-Proline + NAD+ <=> (S)-1-Pyrroline-5-carboxylate + NADH + H+ (R01248, EC 1.5.1.2). Catalysed by pyrroline-5-carboxylate reductase: Daci_1017.
- N6-Hydroxy-L-lysine <=> N6-Acetyl-N6-hydroxy-L-lysine. Acetyl-CoA + N6-Hydroxy-L-lysine <=> CoA + N6-Acetyl-N6-hydroxy-L-lysine (R03168, EC 2.3.1.102). Catalysed by acetyl CoA:N6-hydroxylysine acetyl transferase: Daci_4748.
- Prephenate <=> L-Arogenate. Oxaloacetate + L-Arogenate <=> L-Aspartate + Prephenate (R01731, EC 2.6.1.57). Catalysed by aromatic-amino-acid transaminase: Daci_2171, Daci_4002.
- Benzaldehyde <=> Benzoate. Benzaldehyde + NAD+ + H2O <=> Benzoate + NADH + H+ (R01419, EC 1.2.1.28). Catalysed by benzaldehyde dehydrogenase (NAD): Daci_5094.
- L-Ornithine <=> D-Ornithine (R00672, EC 5.1.1.10). Catalysed by amino-acid racemase: Daci_4503.
- L-Arogenate <=> L-Phenylalanine. L-Arogenate <=> L-Phenylalanine + H2O + CO2 (R00691, EC 4.2.1.51). Catalysed by chorismate mutase / prephenate dehydratase: Daci_4721.
- Nitrite <=> Ammonia. Ammonia + 3 NADP+ + 2 H2O <=> Nitrite + 3 NADPH + 3 H+ (R00789, EC 1.7.1.4). Catalysed by nitrite reductase [NAD(P)H] large subunit: Daci_2371.
- D-Arginine <=> 5-Guanidino-2-oxopentanoate. D-Arginine + Acceptor + H2O <=> 5-Guanidino-2-oxopentanoate + Ammonia + Reduced acceptor (R11018, EC 1.4.99.6). Catalysed by D-arginine dehydrogenase: Daci_0166, Daci_0820.
- Thiosulfate <=> Tetrathionate. 2 Thiosulfate + 2 Ferricytochrome c <=> Tetrathionate + 2 Ferrocytochrome c (R00029, EC 1.8.2.2). Catalysed by thiosulfate dehydrogenase: Daci_2499, Daci_4236.
- UDP-N-acetyl-alpha-D-glucosamine <=> UDP-N-acetyl-D-mannosamine (R00420, EC 5.1.3.14). Catalysed by UDP-N-acetylglucosamine 2-epimerase (non-hydrolysing): Daci_2945.
- Hexadecanoic acid <=> Palmitoyl-CoA. ATP + Hexadecanoic acid + CoA <=> AMP + Palmitoyl-CoA + Diphosphate (R01280, EC 6.2.1.3). Catalysed by long-chain-fatty-acid---CoA ligase: Daci_0027, Daci_0696, Daci_0928, Daci_0946, Daci_1072, Daci_1159, Daci_1265, Daci_1405, Daci_3166, Daci_3751, Daci_4602.
- Ubiquinone + NADH + H+ => Ubiquinol + NAD+. Ubiquinone + NADH + H+ + 4 H+ <=> Ubiquinol + NAD+ + 4 H+ (R11945, EC 7.1.1.2). Catalysed by NADH-quinone oxidoreductase subunit A: Daci_5180; NADH-quinone oxidoreductase subunit B: Daci_5179; NADH-quinone oxidoreductase subunit C: Daci_5178; NADH-quinone oxidoreductase subunit D: Daci_5177; NADH-quinone oxidoreductase subunit E: Daci_5176; NADH-quinone oxidoreductase subunit F: Daci_5175; NADH-quinone oxidoreductase subunit G: Daci_5174; NADH-quinone oxidoreductase subunit H: Daci_5173; NADH-quinone oxidoreductase subunit I: Daci_5172; NADH-quinone oxidoreductase subunit J: Daci_5171; NADH-quinone oxidoreductase subunit K: Daci_5170; NADH-quinone oxidoreductase subunit L: Daci_5169; NADH-quinone oxidoreductase subunit M: Daci_5168; NADH-quinone oxidoreductase subunit N: Daci_5167.
- D-Ribose 5-phosphate <=> 5-Phospho-alpha-D-ribose 1-diphosphate. ATP + D-Ribose 5-phosphate <=> AMP + 5-Phospho-alpha-D-ribose 1-diphosphate (R01049, EC 2.7.6.1). Catalysed by ribose-phosphate pyrophosphokinase: Daci_5433.
- 2-Oxoadipate <=> Glutaryl-CoA. 2-Oxoadipate + CoA + NAD+ <=> Glutaryl-CoA + CO2 + NADH + H+ (R01933, EC 1.2.1.-). Catalysed by dihydrolipoyl dehydrogenase: Daci_3495, Daci_3978, Daci_4018; 2-oxoglutarate dehydrogenase E2 component (dihydrolipoamide succinyltransferase): Daci_3494.
- Malonyl-[acyl-carrier protein] + Hexadecanoyl-[acp] <=> 3-Oxostearoyl-[acp]. Hexadecanoyl-[acp] + Malonyl-[acyl-carrier protein] <=> 3-Oxostearoyl-[acp] + Acyl-carrier protein + CO2 (R07762, EC 2.3.1.179, 2.3.1.41). Catalysed by 3-oxoacyl-[acyl-carrier-protein] synthase I: Daci_1274; 3-oxoacyl-[acyl-carrier-protein] synthase II: Daci_5268, Daci_5677.
- 3-Oxostearoyl-[acp] <=> (3R)-3-Hydroxyoctadecanoyl-[acyl-carrier protein]. 3-Oxostearoyl-[acp] + NADPH + H+ <=> (3R)-3-Hydroxyoctadecanoyl-[acyl-carrier protein] + NADP+ (R07763, EC 1.1.1.100). Catalysed by 3-oxoacyl-[acyl-carrier protein] reductase: Daci_2090, Daci_2285, Daci_4525, Daci_4884, Daci_5270, Daci_5391, Daci_5564.
- (3R)-3-Hydroxyoctadecanoyl-[acyl-carrier protein] <=> (2E)-Octadecenoyl-[acp]. (3R)-3-Hydroxyoctadecanoyl-[acyl-carrier protein] <=> (2E)-Octadecenoyl-[acp] + H2O (R07764, EC 2.3.1.-, 4.2.1.-). Catalysed by 3-hydroxyacyl-[acyl-carrier-protein] dehydratase: Daci_4937.
- (2E)-Octadecenoyl-[acp] <=> Octadecanoyl-[acyl-carrier protein]. (2E)-Octadecenoyl-[acp] + NADH + H+ <=> Octadecanoyl-[acyl-carrier protein] + NAD+ (R07765, EC 1.3.1.9). Catalysed by enoyl-[acyl-carrier protein] reductase I: Daci_0762, Daci_2972.
- Retinol <=> Retinal. Retinol + NAD+ <=> Retinal + NADH + H+ (R02124, EC 1.1.1.1). Catalysed by alcohol dehydrogenase: Daci_0183; S-(hydroxymethyl)glutathione dehydrogenase / alcohol dehydrogenase: Daci_2414; alcohol dehydrogenase, propanol-preferring: Daci_2868.
- CoA <=> Acyl-carrier protein. CoA + Apo-[acyl-carrier protein] <=> Adenosine 3',5'-bisphosphate + Acyl-carrier protein (R01625, EC 2.7.8.7, 2.7.8.-). Catalysed by holo-[acyl-carrier protein] synthase: Daci_5257; 4'-phosphopantetheinyl transferase: Daci_4758.
- Acetyl-CoA <=> Malonyl-CoA. Malonyl-CoA <=> Acetyl-CoA + CO2 (R00233, EC 4.1.1.9). Catalysed by malonyl-CoA decarboxylase: Daci_2764.
- Acetoacetyl-CoA <=> Acetoacetate. Succinyl-CoA + Acetoacetate <=> Succinate + Acetoacetyl-CoA (R00410, EC 2.8.3.5). Catalysed by 3-oxoacid CoA-transferase subunit A: Daci_4266; 3-oxoacid CoA-transferase subunit B: Daci_4265.
- Acetoacetyl-CoA <=> Acetoacetate. ATP + Acetoacetate + CoA <=> AMP + Diphosphate + Acetoacetyl-CoA (R01357, EC 6.2.1.16). Catalysed by acetoacetyl-CoA synthetase: Daci_0087, Daci_2270.
- Acetoacetyl-CoA <=> (S)-3-Hydroxybutanoyl-CoA. (S)-3-Hydroxybutanoyl-CoA + NADP+ <=> Acetoacetyl-CoA + NADPH + H+ (R01976, EC 1.1.1.157). Catalysed by 3-hydroxybutyryl-CoA dehydrogenase: Daci_1198, Daci_3288, Daci_5966.
- (R)-3-Hydroxybutanoyl-CoA <=> Poly-beta-hydroxybutyrate. n (R)-3-Hydroxybutanoyl-CoA <=> Poly-beta-hydroxybutyrate + n CoA (R04254, EC 2.3.1.304). Catalysed by poly[(R)-3-hydroxyalkanoate] polymerase subunit PhaC: Daci_3600.
- Poly-beta-hydroxybutyrate <=> (R)-3-((R)-3-Hydroxybutanoyloxy)butanoate. Poly-beta-hydroxybutyrate + H2O <=> Poly[(R)-3-hydroxybutanoate]x + (R)-3-((R)-3-Hydroxybutanoyloxy)butanoate (R05118, EC 3.1.1.75). Catalysed by poly(3-hydroxybutyrate) depolymerase: Daci_3620.
- (R)-3-((R)-3-Hydroxybutanoyloxy)butanoate <=> (R)-3-Hydroxybutanoate. (R)-3-((R)-3-Hydroxybutanoyloxy)butanoate + H2O <=> 2 (R)-3-Hydroxybutanoate (R00048, EC 3.1.1.22). Catalysed by hydroxybutyrate-dimer hydrolase: Daci_2556.
- Episterol <=> 5,7,24(28)-Ergostatrienol. Episterol + 2 Ferrocytochrome b5 + Oxygen + 2 H+ <=> 5,7,24(28)-Ergostatrienol + 2 Ferricytochrome b5 + 2 H2O (R07505). Catalysed by Delta7-sterol 5-desaturase: Daci_1692.
- 3-Oxopropanoate <=> beta-Alanine. L-Alanine + 3-Oxopropanoate <=> Pyruvate + beta-Alanine (R00907, EC 2.6.1.18). Catalysed by beta-alanine--pyruvate transaminase: Daci_6020.
- 3-Oxopropanoate <=> beta-Alanine. beta-Alanine + 2-Oxoglutarate <=> 3-Oxopropanoate + L-Glutamate (R00908, EC 2.6.1.19). Catalysed by 4-aminobutyrate aminotransferase: Daci_5049; 4-aminobutyrate aminotransferase / (S)-3-amino-2-methylpropionate transaminase / 5-aminovalerate transaminase: Daci_0137.
- Propanoyl-CoA <=> Propanoyl phosphate. Propanoyl-CoA + Orthophosphate <=> Propanoyl phosphate + CoA (R00921, EC 2.3.1.8). Catalysed by phosphate acetyltransferase: Daci_0755.
- Methylmalonate <=> (R)-Methylmalonyl-CoA. Methylmalonate + CoA + ATP <=> (R)-Methylmalonyl-CoA + AMP + Diphosphate (R03383, EC 6.2.1.-). Catalysed by malonyl-CoA/methylmalonyl-CoA synthetase: Daci_2771.
- Propanoyl-CoA <=> 2-Methylacetoacetyl-CoA. Propanoyl-CoA + Acetyl-CoA <=> CoA + 2-Methylacetoacetyl-CoA (R00927, EC 2.3.1.16). Catalysed by acetyl-CoA acyltransferase: Daci_1394, Daci_3314, Daci_4817, Daci_0695, Daci_1340.
- 2,5-Dichloro-4-oxohex-2-enedioate <=> 2,5-Dichloro-carboxymethylenebut-2-en-4-olide. 2,5-Dichloro-carboxymethylenebut-2-en-4-olide + H2O <=> 2,5-Dichloro-4-oxohex-2-enedioate (R06835, EC 3.1.1.45). Catalysed by carboxymethylenebutenolidase: Daci_5324.
- L-Glutamate <=> L-Glutamine. L-Glutamine + H2O <=> L-Glutamate + Ammonia (R00256, EC 3.5.1.38, 6.3.5.5). Catalysed by carbamoyl-phosphate synthase large subunit: Daci_4931; carbamoyl-phosphate synthase small subunit: Daci_4932; glutamin-(asparagin-)ase: Daci_0564.
- L-Glutamate <=> D-Glutamate (R00260, EC 5.1.1.3). Catalysed by glutamate racemase: Daci_2651.
- 2-Oxoglutarate <=> L-Glutamate. 2 L-Glutamate + NADP+ <=> L-Glutamine + 2-Oxoglutarate + NADPH + H+ (R00114, EC 1.4.1.13). Catalysed by glutamate synthase (NADPH) large chain: Daci_5558; glutamate synthase (NADPH) small chain: Daci_5557.
- L-Glutamate <=> (S)-1-Pyrroline-5-carboxylate. (S)-1-Pyrroline-5-carboxylate + NAD+ + 2 H2O <=> L-Glutamate + NADH + H+ (R00707, EC 1.2.1.88). Catalysed by RHH-type transcriptional regulator, proline utilization regulon repressor / proline dehydrogenase / delta 1-pyrroline-5-carboxylate dehydrogenase: Daci_5941.
- 2-Oxoglutarate <=> L-Glutamate. L-Glutamate + NAD+ + H2O <=> 2-Oxoglutarate + Ammonia + NADH + H+ (R00243, EC 1.4.1.3). Catalysed by glutamate dehydrogenase (NAD(P)+): Daci_0211.
- Glyoxylate <=> 2-Hydroxy-3-oxopropanoate. 2 Glyoxylate <=> 2-Hydroxy-3-oxopropanoate + CO2 (R00013, EC 4.1.1.47). Catalysed by tartronate-semialdehyde synthase: Daci_2117.
- Glyoxylate <=> Glycolate. Glycolate + NADP+ <=> Glyoxylate + NADPH + H+ (R00465, EC 1.1.1.79). Catalysed by glyoxylate/hydroxypyruvate/2-ketogluconate reductase: Daci_4738; glyoxylate/hydroxypyruvate reductase: Daci_1407, Daci_5635, Daci_5969.
- (4R)-4-Hydroxy-2-oxoglutarate <=> L-erythro-4-Hydroxyglutamate. L-erythro-4-Hydroxyglutamate + 2-Oxoglutarate <=> (4R)-4-Hydroxy-2-oxoglutarate + L-Glutamate (R05052, EC 2.6.1.1). Catalysed by aspartate aminotransferase: Daci_5769.
- L-erythro-4-Hydroxyglutamate <=> L-1-Pyrroline-3-hydroxy-5-carboxylate. L-1-Pyrroline-3-hydroxy-5-carboxylate + NAD+ + 2 H2O <=> L-erythro-4-Hydroxyglutamate + NADH + H+ (R04444, EC 1.2.1.88). Catalysed by RHH-type transcriptional regulator, proline utilization regulon repressor / proline dehydrogenase / delta 1-pyrroline-5-carboxylate dehydrogenase: Daci_5941.
- L-erythro-4-Hydroxyglutamate <=> L-1-Pyrroline-3-hydroxy-5-carboxylate. L-1-Pyrroline-3-hydroxy-5-carboxylate + NADP+ + 2 H2O <=> L-erythro-4-Hydroxyglutamate + NADPH + H+ (R04445, EC 1.2.1.88). Catalysed by RHH-type transcriptional regulator, proline utilization regulon repressor / proline dehydrogenase / delta 1-pyrroline-5-carboxylate dehydrogenase: Daci_5941.
- L-erythro-4-Hydroxyglutamate <=> L-4-Hydroxyglutamate semialdehyde. L-erythro-4-Hydroxyglutamate + NADH + H+ <=> L-4-Hydroxyglutamate semialdehyde + NAD+ + H2O (R05051, EC 1.2.1.88). Catalysed by RHH-type transcriptional regulator, proline utilization regulon repressor / proline dehydrogenase / delta 1-pyrroline-5-carboxylate dehydrogenase: Daci_5941.
- Glyoxylate <=> Glycolate. Glycolate + Acceptor <=> Glyoxylate + Reduced acceptor (R00476, EC 1.1.99.14). Catalysed by glycolate dehydrogenase FAD-linked subunit: Daci_1083; glycolate dehydrogenase FAD-binding subunit: Daci_0304; glycolate dehydrogenase iron-sulfur subunit: Daci_0306.
- L-Serine + Glyoxylate <=> Glycine + Hydroxypyruvate. L-Serine + Pyruvate <=> Hydroxypyruvate + L-Alanine (R00585, EC 2.6.1.51). Catalysed by alanine-glyoxylate transaminase / serine-glyoxylate transaminase / serine-pyruvate transaminase: Daci_3052.
- Glycolaldehyde <=> Glycolate. Glycolaldehyde + NAD+ + H2O <=> Glycolate + NADH + H+ (R01333, EC 1.2.1.21). Catalysed by lactaldehyde dehydrogenase / glycolaldehyde dehydrogenase: Daci_0293.
- Pyridoxine <=> Pyridoxine phosphate. ATP + Pyridoxine <=> ADP + Pyridoxine phosphate (R01909, EC 2.7.1.35). Catalysed by pyridoxine kinase: Daci_4336.
- Hydroxypyruvate <=> 2-Hydroxy-3-oxopropanoate (R01394, EC 5.3.1.22). Catalysed by hydroxypyruvate isomerase: Daci_2118.
- Glycine <=> L-Threonine. L-Threonine <=> Glycine + Acetaldehyde (R00751, EC 4.1.2.48). Catalysed by threonine aldolase: Daci_5734.
- D-Threonine <=> Glycine. D-Threonine <=> Glycine + Acetaldehyde (R08195, EC 4.1.2.42). Catalysed by D-threonine aldolase: Daci_4362.
- L-Aspartate <=> D-Aspartate (R00491, EC 5.1.1.13). Catalysed by aspartate racemase: Daci_0071.
- Pyruvate <=> (S)-Lactate. (S)-Lactate + 2 Ferricytochrome c <=> Pyruvate + 2 Ferrocytochrome c + 2 H+ (R00196, EC 1.1.2.3). Catalysed by L-lactate dehydrogenase (cytochrome): Daci_0789, Daci_1384, Daci_3346, Daci_5294, Daci_5798.
- Acetate <=> Acetyl-CoA. ATP + Acetate + CoA <=> ADP + Acetyl-CoA + Orthophosphate (R00229, EC 6.2.1.13). Catalysed by acetate---CoA ligase (ADP-forming): Daci_1097, Daci_1377, Daci_1759, Daci_1885, Daci_2759.
- Acetate <=> Acetyl adenylate. ATP + Acetate <=> Diphosphate + Acetyl adenylate (R00316, EC 6.2.1.1). Catalysed by acetyl-CoA synthetase: Daci_1761, Daci_2747.
- Acetyl adenylate <=> Acetyl-CoA. Acetyl adenylate + CoA <=> AMP + Acetyl-CoA (R00236, EC 6.2.1.1). Catalysed by acetyl-CoA synthetase: Daci_1761, Daci_2747.
- Acetaldehyde <=> Acetate. Acetaldehyde + NAD+ + H2O <=> Acetate + NADH + H+ (R00710, EC 1.2.1.3). Catalysed by aldehyde dehydrogenase (NAD+): Daci_0333, Daci_4882.
- Acetaldehyde <=> Acetate. Acetaldehyde + NADP+ + H2O <=> Acetate + NADPH + H+ (R00711, EC 1.2.1.-). Catalysed by aldehyde dehydrogenase: Daci_5650.
- Acetaldehyde <=> Phosphonoacetaldehyde. Phosphonoacetaldehyde + H2O <=> Acetaldehyde + Orthophosphate (R00747, EC 3.11.1.1). Catalysed by phosphonoacetaldehyde hydrolase: Daci_2412.
- (R)-Lactate <=> Methylglyoxal. (R)-Lactate <=> Methylglyoxal + H2O (R09796, EC 4.2.1.130). Catalysed by D-lactate dehydratase / protein deglycase: Daci_2046.
- Methylglyoxal <=> Pyruvate. Methylglyoxal + NAD+ + H2O <=> Pyruvate + NADH + H+ (R00203, EC 1.2.1.22). Catalysed by lactaldehyde dehydrogenase / glycolaldehyde dehydrogenase: Daci_0293.
- Pyruvate <=> (R)-Lactate. (R)-Lactate + 2 Ferricytochrome c <=> Pyruvate + 2 Ferrocytochrome c + 2 H+ (R00197, EC 1.1.2.4). Catalysed by D-lactate dehydrogenase (cytochrome): Daci_0064.
- Pyruvate <=> Acetyl-CoA. Pyruvate + CoA + NAD+ <=> Acetyl-CoA + CO2 + NADH + H+ (R00209, EC 1.2.1.104). Catalysed by pyruvate dehydrogenase E1 component: Daci_2498, Daci_3980; dihydrolipoyl dehydrogenase: Daci_3495, Daci_3978, Daci_4018; pyruvate dehydrogenase E2 component (dihydrolipoyllysine-residue acetyltransferase): Daci_3979.
- Pyruvate <=> (R)-Lactate. (R)-Lactate + NAD+ <=> Pyruvate + NADH + H+ (R00704, EC 1.1.1.28). Catalysed by D-lactate dehydrogenase (quinone): Daci_3347.
- Pyruvate <=> L-Cysteine. L-Cysteine + H2O <=> Hydrogen sulfide + Pyruvate + Ammonia (R00782, EC 4.4.1.13, 4.4.1.28). Catalysed by cysteine-S-conjugate beta-lyase: Daci_0278, Daci_4038, Daci_5774; L-cysteine desulfidase: Daci_5156.
